Pyrimidine synthesis in Escherichia coli P0304816 2
Subsystem of AGORA2 Escherichia coli P0304816 2, a genome-scale metabolic model of Escherichia coli P0304816 2, version 2.01. It holds 23 reactions and 17 genes.

reaction | equation | compartment | EC | gene rule | PMID
Carbamoyl-Phosphate Synthase (Glutamine-Hydrolysing) | 2 ATP + L-glutamine + H2O + Bicarbonate -> 2 ADP + Carbamoyl phosphate + L-glutamate + 2 H+ + phosphate | cytosol | 6.3.5.5 | 1116178.3.400_4.peg or 1116178.3.401_1.peg | -
aspartate carbamoyltransferase | L-aspartate + Carbamoyl phosphate -> N-Carbamoyl-L-aspartate + H+ + phosphate | cytosol | 2.1.3.2 | 1116178.3.4916_5.peg | -
Dihydroorotase | (S)-dihydroorotate + H2O <-> N-Carbamoyl-L-aspartate + H+ | cytosol | 3.5.2.3 | 1116178.3.1589_6.peg | -
CTP Synthase (Glutamine) | ATP + L-glutamine + H2O + UTP -> ADP + CTP + L-glutamate + 2 H+ + phosphate | cytosol | 6.3.4.2 | 1116178.3.3390_19.peg | -
dihydoorotic acid dehydrogenase (quinone8) | (S)-dihydroorotate + Ubiquinone-8 -> Orotate + Ubiquinol-8 | cytosol | 1.3.5.2 | 1116178.3.1402_7.peg | -
Orotidine-5-phosphate pyrophosphate phosphoribosyltransferase | Orotate + 5-Phospho-alpha-D-ribose 1-diphosphate -> Orotidine 5-phosphate + Diphosphate | cytosol | 2.4.2.10 | 1116178.3.4297_13.peg | -
Orotidine-5-Phosphate Decarboxylase | H+ + Orotidine 5-phosphate -> CO2 + UMP | cytosol | 4.1.1.23 | 1116178.3.1818_14.peg | -
dihydroorotic acid (menaquinone-8) | (S)-dihydroorotate + Menaquinone 8 -> Menaquinol 8 + Orotate | cytosol | 1.3.5.2 | 1116178.3.1402_7.peg | -
Uridine Kinase (ATP:Uridine) | ATP + Uridine -> ADP + H+ + UMP | cytosol | 2.7.1.213, 2.7.1.48 | ECP03048162_RS13480 | -
cytidine kinase (dCTP:Cytidine) | Cytidine + dCTP -> CMP + dCDP + H+ | cytosol | 2.7.1.48 | ECP03048162_RS13480 | -
cytidine kinase (dUTP:Cytidine) | Cytidine + dUTP -> CMP + dUDP + H+ | cytosol | 2.7.1.48 | ECP03048162_RS13480 | -
cytidine kinase (dATP:Cytidine) | Cytidine + dATP -> CMP + dADP + H+ | cytosol | 2.7.1.48 | ECP03048162_RS13480 | -
cytidine kinase (dGTP:Cytidine) | Cytidine + dGTP -> CMP + dGDP + H+ | cytosol | 2.7.1.48 | ECP03048162_RS13480 | -
cytidine kinase (dTTP:Cytidine) | Cytidine + dTTP -> CMP + dTDP + H+ | cytosol | 2.7.1.48 | ECP03048162_RS13480 | -
uridine kinase (GTP:Uridine) | GTP + Uridine -> GDP + H+ + UMP | cytosol | 2.7.1.48 | ECP03048162_RS13480 | -
uridine kinase (ITP:Uridine) | ITP(3-) + Uridine -> H+ + IDP(3-) + UMP | cytosol | 2.7.1.48 | ECP03048162_RS13480 | -
uridine kinase (UTP:Uridine) | Uridine + UTP -> H+ + UDP + UMP | cytosol | 2.7.1.48 | ECP03048162_RS13480 | -
uridine kinase (dCTP:Uridine) | dCTP + Uridine -> dCDP + H+ + UMP | cytosol | 2.7.1.48 | ECP03048162_RS13480 | -
uridine kinase (dUTP:Uridine) | dUTP + Uridine -> dUDP + H+ + UMP | cytosol | 2.7.1.48 | ECP03048162_RS13480 | -
uridine kinase (dATP:Uridine) | dATP + Uridine -> dADP + H+ + UMP | cytosol | 2.7.1.48 | ECP03048162_RS13480 | -
uridine kinase (dGTP:Uridine) | dGTP + Uridine -> dGDP + H+ + UMP | cytosol | 2.7.1.48 | ECP03048162_RS13480 | -
uridine kinase (dTTP:Uridine) | dTTP + Uridine -> dTDP + H+ + UMP | cytosol | 2.7.1.48 | ECP03048162_RS13480 | -
yUMP synthetase | alpha-D-Ribose 5-phosphate + uracil <-> H2O + Pseudouridine 5-phosphate | cytosol | 4.2.1.70 | (ECP03048162_RS14715 and ECP03048162_RS19795) or (ECP03048162_RS09380 and ECP03048162_RS16075 and ECP03048162_RS02305 and ECP03048162_RS14080 and ECP03048162_RS08795 and ECP03048162_RS08395) | -

Genes: 1116178.3.4916_5.peg, 1116178.3.400_4.peg, 1116178.3.401_1.peg, 1116178.3.3390_19.peg, 1116178.3.1402_7.peg, 1116178.3.1589_6.peg, 1116178.3.1818_14.peg, 1116178.3.4297_13.peg, ECP03048162_RS13480, ECP03048162_RS14715, ECP03048162_RS19795, ECP03048162_RS09380, ECP03048162_RS16075, ECP03048162_RS02305, ECP03048162_RS14080, ECP03048162_RS08795, ECP03048162_RS08395